A KEGG organism pathway
Organism: Spiroplasma sp. TU-14 (Prokaryotes > Bacteria > Mycoplasmatota > Spiroplasma)
Genes are placed on KEGG's reference pathway by orthology. The organism may not use every step.

[Reactions]
  Links Hydrogen sulfide and Sulfur. Hydrogen sulfide + NAD+ <=> Sulfur + NADH + H+ (R10419, EC 1.8.1.18). Catalysed by CoA-dependent NAD(P)H sulfur oxidoreductase: nox (STU14_v1c00280).
  Links Hydrogen sulfide and Sulfur. Hydrogen sulfide + NADP+ <=> Sulfur + NADPH + H+ (R10438, EC 1.8.1.18). Catalysed by CoA-dependent NAD(P)H sulfur oxidoreductase: nox.

The pathway described above: Sulfur cycle - Spiroplasma sp. TU-14
KEGG pathway spit01320
Class: Pathway map

[Modules complete in this genome]
  Sulfur reduction, sulfur => sulfide (M00986)
